Shewanella_sp_S8_bc8_testmultiplegenomes (TheMEMOLab/SalmonMicrobialGenomeAtlas_SMGA): Glycine, serine, alanine, and threonine metabolism
Organism: Shewanella sp. S8
23 reactions and 30 genes.

1. Aminoacetone:Oxygen Oxidoreductase (Deaminating) (Flavin-Containing) (AACTOOR), EC 1.4.3.21, 1.4.3.4, 1.4.3.6
   ammonioacetone + Water + O2 => Hydrogen peroxide + methylglyoxal + Ammonium  (cytosol)
   Genes: Shewanella_sp._S8_bc8__testmultiplegenomes.RAST.CDS.2234

2. aspartate kinase, irreversible (ASPKi)
   L-aspartate + ATP => 4-Phospho-L-aspartate + ADP  (cytosol)
   Genes: Shewanella_sp._S8_bc8__testmultiplegenomes.RAST.CDS.255 or Shewanella_sp._S8_bc8__testmultiplegenomes.RAST.CDS.2174 or Shewanella_sp._S8_bc8__testmultiplegenomes.RAST.CDS.1598 or Shewanella_sp._S8_bc8__testmultiplegenomes.RAST.CDS.4064

3. aspartate-semialdehyde dehydrogenase (ASAD), EC 1.2.1.11
   L-Aspartate 4-semialdehyde + Nicotinamide adenine dinucleotide phosphate + hydrogenphosphate <=> 4-Phospho-L-aspartate + proton + Nicotinamide adenine dinucleotide phosphate - reduced  (cytosol)
   Genes: Shewanella_sp._S8_bc8__testmultiplegenomes.RAST.CDS.2537

4. choline dehydrogenase (CHOLD), EC 1.1.1, 1.1.1.1
   Choline + Nicotinamide adenine dinucleotide => betaine aldehyde + proton + Nicotinamide adenine dinucleotide - reduced  (cytosol)
   Genes: Shewanella_sp._S8_bc8__testmultiplegenomes.RAST.CDS.4017 or (Shewanella_sp._S8_bc8__testmultiplegenomes.RAST.CDS.4021 or Shewanella_sp._S8_bc8__testmultiplegenomes.RAST.CDS.3323 or Shewanella_sp._S8_bc8__testmultiplegenomes.RAST.CDS.3397)

5. betaine-aldehyde dehydrogenase (BETALDHx), EC 1.2.1.8
   betaine aldehyde + Water + Nicotinamide adenine dinucleotide => glycine betaine + 2 proton + Nicotinamide adenine dinucleotide - reduced  (cytosol)
   Genes: Shewanella_sp._S8_bc8__testmultiplegenomes.RAST.CDS.4018

6. betaine-aldehyde dehydrogenase (BETALDHy), EC 1.2.1.8
   betaine aldehyde + Water + Nicotinamide adenine dinucleotide phosphate => glycine betaine + 2 proton + Nicotinamide adenine dinucleotide phosphate - reduced  (cytosol)
   Genes: Shewanella_sp._S8_bc8__testmultiplegenomes.RAST.CDS.4018

7. homoserine dehydrogenase (NADH) (HSDx)
   L-homoserine + Nicotinamide adenine dinucleotide <=> L-Aspartate 4-semialdehyde + proton + Nicotinamide adenine dinucleotide - reduced  (cytosol)
   Genes: Shewanella_sp._S8_bc8__testmultiplegenomes.RAST.CDS.255 or Shewanella_sp._S8_bc8__testmultiplegenomes.RAST.CDS.4064

8. homoserine dehydrogenase (NADPH) (HSDy), EC 1.1.1.3
   L-homoserine + Nicotinamide adenine dinucleotide phosphate <=> L-Aspartate 4-semialdehyde + proton + Nicotinamide adenine dinucleotide phosphate - reduced  (cytosol)
   Genes: Shewanella_sp._S8_bc8__testmultiplegenomes.RAST.CDS.255 or Shewanella_sp._S8_bc8__testmultiplegenomes.RAST.CDS.4064

9. homoserine kinase (HSK), EC 2.7.1.39
   ATP + L-homoserine => ADP + proton + O-phosphonato-L-homoserine(2-)  (cytosol)
   Genes: Shewanella_sp._S8_bc8__testmultiplegenomes.RAST.CDS.4063

10. Threonine Synthase (THRS), EC 4.2.3.1
   Water + O-phosphonato-L-homoserine(2-) => hydrogenphosphate + L-threonine  (cytosol)
   Genes: Shewanella_sp._S8_bc8__testmultiplegenomes.RAST.CDS.4062

11. Threonine aldolase (THRAi)
   L-threonine => Acetaldehyde + Glycine  (cytosol)
   Genes: Shewanella_sp._S8_bc8__testmultiplegenomes.RAST.CDS.2274

12. glycine-cleavage complex (GCCa), EC 1.4.4.2
   Glycine + proton + Lipoylprotein => S-Aminomethyldihydrolipoylprotein + Carbon dioxide  (cytosol)
   Genes: Shewanella_sp._S8_bc8__testmultiplegenomes.RAST.CDS.1640 or Shewanella_sp._S8_bc8__testmultiplegenomes.RAST.CDS.1639

13. glycine cleavage complex (GCCb), EC 2.1.2.10
   S-Aminomethyldihydrolipoylprotein + 5,6,7,8-Tetrahydrofolate => Dihydrolipolprotein + 5,10-Methylenetetrahydrofolate + Ammonium  (cytosol)
   Genes: Shewanella_sp._S8_bc8__testmultiplegenomes.RAST.CDS.1638 and Shewanella_sp._S8_bc8__testmultiplegenomes.RAST.CDS.1637

14. glycine-cleavage complex (GCCc), EC 1.8.1.4
   Dihydrolipolprotein + Nicotinamide adenine dinucleotide => proton + Lipoylprotein + Nicotinamide adenine dinucleotide - reduced  (cytosol)
   Genes: Shewanella_sp._S8_bc8__testmultiplegenomes.RAST.CDS.1379

15. glycine C-acetyltransferase (GLYAT), EC 2.3.1.29, 2.3.1.37
   Acetyl-CoA + Glycine <=> L-2-amino-3-oxobutanoic acid + Coenzyme A  (cytosol)
   Genes: Shewanella_sp._S8_bc8__testmultiplegenomes.RAST.CDS.876

16. L-threonine dehydrogenase (THRD), EC 1.1.1.103
   Nicotinamide adenine dinucleotide + L-threonine => L-2-amino-3-oxobutanoic acid + proton + Nicotinamide adenine dinucleotide - reduced  (cytosol)
   Genes: Shewanella_sp._S8_bc8__testmultiplegenomes.RAST.CDS.875

17. L-Threonine Deaminase (THRD_L), EC 4.3.1.19
   L-threonine => 2-Oxobutanoate + Ammonium  (cytosol)
   Genes: Shewanella_sp._S8_bc8__testmultiplegenomes.RAST.CDS.1263

18. 3-Phospho-D-glycerateNAD+ 2-oxidoreductase (PGCDr)
   3-Phospho-D-glycerate + Nicotinamide adenine dinucleotide <=> 3-phosphonatooxypyruvate(3-) + proton + Nicotinamide adenine dinucleotide - reduced  (cytosol)
   Genes: Shewanella_sp._S8_bc8__testmultiplegenomes.RAST.CDS.4551 or Shewanella_sp._S8_bc8__testmultiplegenomes.RAST.CDS.4278 or Shewanella_sp._S8_bc8__testmultiplegenomes.RAST.CDS.1528

19. Phosphoserine Transaminase (PSERT), EC 2.6.1.52
   3-phosphonatooxypyruvate(3-) + L-glutamate => 2-Oxoglutarate + O-Phospho-L-serine  (cytosol)
   Genes: Shewanella_sp._S8_bc8__testmultiplegenomes.RAST.CDS.3026

20. Phosphoserine Phosphatase (L-Serine) (PSP_L), EC 3.1.3.3
   Water + O-Phospho-L-serine => hydrogenphosphate + L-serine  (cytosol)
   Genes: Shewanella_sp._S8_bc8__testmultiplegenomes.RAST.CDS.2030 or Shewanella_sp._S8_bc8__testmultiplegenomes.RAST.CDS.3752

21. glycine hydroxymethyltransferase (GHMT2)
   L-serine + 5,6,7,8-Tetrahydrofolate => Glycine + Water + 5,10-Methylenetetrahydrofolate  (cytosol)
   Genes: Shewanella_sp._S8_bc8__testmultiplegenomes.RAST.CDS.2133

22. serine-pyruvate aminotransferase (SPTc), EC 2.6.1.51
   Pyruvate + L-serine <=> L-alanine + 3-hydroxypyruvate  (cytosol)
   Genes: Shewanella_sp._S8_bc8__testmultiplegenomes.RAST.CDS.1264

23. L-allo-Threonine Aldolase (THRA2i)
   L-Allo-threonine => Acetaldehyde + Glycine  (cytosol)
   Genes: Shewanella_sp._S8_bc8__testmultiplegenomes.RAST.CDS.2274